Path2Models BMID000000140675: Ethylbenzene degradation
Organism: Bacillus anthracis str. Ames
1 reaction and 2 genes.
The model assigns no subsystems; reactions are grouped by the KEGG pathway of their KEGG reaction, so a group may be only a fragment of its pathway. Arrows are two-way because the pipeline did not curate directions.

1. R05506, EC 2.3.1.-, 2.3.1.16
   CoA + 3-oxo-3-phenylpropionyl-CoA ⇌ acetyl-CoA(4-) + benzoyl-CoA  (intracellular)
   Genes: BA_5248 or BA_1366